Nucleotide salvage pathway in Bacillus subtilis subsp subtilis str NCIB 3610
Subsystem of AGORA2 Bacillus subtilis subsp subtilis str NCIB 3610, a genome-scale metabolic model of Bacillus subtilis subsp subtilis str NCIB 3610, version 2.01. It holds 4 reactions and 4 genes.

reaction | equation | compartment | EC | gene rule | PMID
ADPT: Adenine Phosphoribosyltransferase | Adenine + 5-Phospho-alpha-D-ribose 1-diphosphate → AMP + Diphosphate | cytosol | 2.4.2.7, 2.4.2.8 | BS3610_RS15775 | -
GUAPRT: Guanine Phosphoribosyltransferase | Guanine + 5-Phospho-alpha-D-ribose 1-diphosphate → GMP + Diphosphate | cytosol | 2.4.2.22, 2.4.2.7, 2.4.2.8 | BS3610_RS01120 | -
HXPRT: Hypoxanthine Phosphoribosyltransferase (Hypoxanthine) | Hypoxanthine + 5-Phospho-alpha-D-ribose 1-diphosphate → IMP + Diphosphate | cytosol | 2.4.2.8 | BS3610_RS01120 | -
UPPRT: uracil phosphoribosyltransferase | 5-Phospho-alpha-D-ribose 1-diphosphate + uracil → Diphosphate + UMP | cytosol | 2.4.2.9 | (BS3610_RS09335 or BS3610_RS20710) and BS3610_RS09335 | -

Genes: BS3610_RS15775, BS3610_RS01120, BS3610_RS09335, BS3610_RS20710